A KEGG organism pathway
Organism: Corynebacterium pseudotuberculosis 3/99-5 (Prokaryotes > Bacteria > Actinomycetota > Corynebacterium)
The steps and any description are KEGG's general ones. This genome's genes are matched to them by orthology.

## Reactions
- Nicotinate D-ribonucleotide <=> Deamino-NAD+. ATP + Nicotinate D-ribonucleotide <=> Diphosphate + Deamino-NAD+ (R03005, EC 2.7.7.18). Catalysed by nicotinate-nucleotide adenylyltransferase: nadD (Cp3995_1618).
- Deamino-NAD+ => NAD+. ATP + Deamino-NAD+ + Ammonia <=> AMP + Diphosphate + NAD+ (R00189, EC 6.3.1.5). Catalysed by NAD+ synthase: nadE (Cp3995_1721).
- Succinate semialdehyde => Succinate. Succinate semialdehyde + NAD+ + H2O <=> Succinate + NADH + H+ (R00713, EC 1.2.1.16). Catalysed by succinate-semialdehyde dehydrogenase / glutarate-semialdehyde dehydrogenase: gabD (Cp3995_0650), Cp3995_1986.
- Succinate semialdehyde => Succinate. Succinate semialdehyde + NADP+ + H2O <=> Succinate + NADPH + H+ (R00714, EC 1.2.1.16, 1.2.1.79). Catalysed by succinate-semialdehyde dehydrogenase / glutarate-semialdehyde dehydrogenase: gabD, Cp3995_1986.
- Nicotinate D-ribonucleotide <=> Nicotinate. Nicotinate D-ribonucleotide + Diphosphate + ADP + Orthophosphate <=> Nicotinate + 5-Phospho-alpha-D-ribose 1-diphosphate + ATP + H2O + H+ (R01724, EC 6.3.4.21). Catalysed by nicotinate phosphoribosyltransferase: pncB (Cp3995_1705).
- Nicotinate D-ribonucleotide => Nicotinate D-ribonucleoside. Nicotinate D-ribonucleotide + H2O <=> Nicotinate D-ribonucleoside + Orthophosphate (R03346, EC 3.1.3.5). Catalysed by 5'-nucleotidase: Cp3995_1542.
- Nicotinate D-ribonucleoside <=> Nicotinate. Nicotinate D-ribonucleoside + Orthophosphate <=> Nicotinate + alpha-D-Ribose 1-phosphate + H+ (R02295, EC 2.4.2.1). Catalysed by purine-nucleoside phosphorylase: deoD (Cp3995_0162).
- Deamino-NAD+ => Nicotinate D-ribonucleotide. Deamino-NAD+ + H2O <=> AMP + Nicotinate D-ribonucleotide (R03004, EC 3.6.1.22). Catalysed by NAD+ diphosphatase: nudC (Cp3995_0552).
- Nicotinamide => Nicotinate. Nicotinamide + H2O <=> Nicotinate + Ammonia (R01268, EC 3.5.1.19). Catalysed by nicotinamidase/pyrazinamidase: yddQ (Cp3995_1682).
- NAD+ => Nicotinamide D-ribonucleotide. NAD+ + H2O <=> AMP + Nicotinamide D-ribonucleotide (R00103, EC 3.6.1.22). Catalysed by NAD+ diphosphatase: nudC.
- Nicotinamide D-ribonucleotide <=> NAD+. ATP + Nicotinamide D-ribonucleotide <=> Diphosphate + NAD+ (R00137, EC 2.7.7.18). Catalysed by nicotinate-nucleotide adenylyltransferase: nadD.
- NAD+ => NADP+. ATP + NAD+ <=> ADP + NADP+ (R00104, EC 2.7.1.23). Catalysed by NAD+ kinase: ppnK (Cp3995_0982).
- Nicotinamide D-ribonucleotide => Nicotinate D-ribonucleotide. Nicotinamide D-ribonucleotide + H2O <=> Nicotinate D-ribonucleotide + Ammonia (R02322, EC 3.5.1.42). Catalysed by nicotinamide-nucleotide amidase: cinA (Cp3995_1288).
- Nicotinamide D-ribonucleotide => Nicotinamide-beta-riboside. Nicotinamide D-ribonucleotide + H2O <=> Nicotinamide-beta-riboside + Orthophosphate (R02323, EC 3.1.3.5). Catalysed by 5'-nucleotidase: Cp3995_1542.
- Nicotinamide-beta-riboside <=> Nicotinamide. Nicotinamide-beta-riboside + Orthophosphate <=> Nicotinamide + alpha-D-Ribose 1-phosphate (R02294, EC 2.4.2.1). Catalysed by purine-nucleoside phosphorylase: deoD.

Name of this pathway: Nicotinate and nicotinamide metabolism - Corynebacterium pseudotuberculosis 3/99-5
KEGG pathway cpl00760
Class: Metabolism > Metabolism of cofactors and vitamins
